Glycerophospholipid metabolism - Nostoc sp. ATCC 53789
KEGG pathway nost00564
Organism: Nostoc sp. ATCC 53789 (Prokaryotes > Bacteria > Cyanobacteriota > Nostoc)
Derived from the reference map by orthology, which does not show that the pathway is active here.
Class: Metabolism > Lipid metabolism

Reactions:
- Phosphatidate => CDP-diacylglycerol. CTP + Phosphatidate <=> Diphosphate + CDP-diacylglycerol (R01799, EC 2.7.7.41). Catalysed by phosphatidate cytidylyltransferase: GJB62_12860.
- 1,2-Diacyl-sn-glycerol => Phosphatidate. ATP + 1,2-Diacyl-sn-glycerol <=> ADP + Phosphatidate (R02240, EC 2.7.1.107). Catalysed by diacylglycerol kinase (ATP): GJB62_27745.
- sn-Glycero-3-phosphocholine => sn-Glycerol 3-phosphate + Choline. sn-Glycero-3-phosphocholine + H2O <=> Choline + sn-Glycerol 3-phosphate (R01030, EC 3.1.4.46). Catalysed by glycerophosphoryl diester phosphodiesterase: GJB62_00790, GJB62_29895.
- sn-Glycerol 3-phosphate <=> Glycerone phosphate. sn-Glycerol 3-phosphate + NAD+ <=> Glycerone phosphate + NADH + H+ (R00842, EC 1.1.1.94). Catalysed by glycerol-3-phosphate dehydrogenase (NAD(P)+): GJB62_01160.
- 1-Acyl-sn-glycerol 3-phosphate => Phosphatidate. Phosphatidate + CoA <=> 1-Acyl-sn-glycerol 3-phosphate + Acyl-CoA (R02241, EC 2.3.1.51). Catalysed by 1-acyl-sn-glycerol-3-phosphate acyltransferase: GJB62_00495.
- sn-Glycerol 3-phosphate <=> Glycerone phosphate. sn-Glycerol 3-phosphate + NADP+ <=> Glycerone phosphate + NADPH + H+ (R00844, EC 1.1.1.94). Catalysed by glycerol-3-phosphate dehydrogenase (NAD(P)+): GJB62_01160.
- sn-Glycerol 3-phosphate => 1-Acyl-sn-glycerol 3-phosphate. Acyl phosphate + sn-Glycerol 3-phosphate <=> 1-Acyl-sn-glycerol 3-phosphate + Orthophosphate (R12241, EC 2.3.1.275). Catalysed by acyl phosphate:glycerol-3-phosphate acyltransferase: plsY (GJB62_18805).
- sn-Glycero-3-phosphoethanolamine => Ethanolamine + sn-Glycerol 3-phosphate. sn-Glycero-3-phosphoethanolamine + H2O <=> Ethanolamine + sn-Glycerol 3-phosphate (R01470, EC 3.1.4.46). Catalysed by glycerophosphoryl diester phosphodiesterase: GJB62_00790, GJB62_29895.
- CDP-diacylglycerol => Phosphatidylglycerophosphate. CDP-diacylglycerol + sn-Glycerol 3-phosphate <=> CMP + Phosphatidylglycerophosphate (R01801, EC 2.7.8.5). Catalysed by CDP-diacylglycerol---glycerol-3-phosphate 3-phosphatidyltransferase: GJB62_17115, pgsA (GJB62_23955).
